# Metabolic pathways - Methanosarcina mazei Go1 (part 1 of 5)
KEGG pathway mma01100
Organism: Methanosarcina mazei Go1 (Prokaryotes > Archaea > Methanobacteriota > Methanosarcina)
Projected from a reference pathway through KEGG orthologs, so not all of it need apply to this organism.
Class: Pathway map

[2-Oxocarboxylic acid chain extension, 2-oxoglutarate => 2-oxoadipate => 2-oxopimelate => 2-oxosuberate (module M00608, complete in this genome)]
1. 2-Oxoglutarate + Acetyl-CoA <=> (R)-2-Hydroxybutane-1,2,4-tricarboxylate. Acetyl-CoA + H2O + 2-Oxoglutarate <=> (R)-2-Hydroxybutane-1,2,4-tricarboxylate + CoA (R00271, EC 2.3.3.14). Catalysed by methanogen homocitrate synthase: MM_2785.
2. (R)-2-Hydroxybutane-1,2,4-tricarboxylate <=> (Z)-But-1-ene-1,2,4-tricarboxylate. (R)-2-Hydroxybutane-1,2,4-tricarboxylate <=> (Z)-But-1-ene-1,2,4-tricarboxylate + H2O (R03444, EC 4.2.1.114). Catalysed by methanogen homoaconitase large subunit: MM_0409; methanogen homoaconitase small subunit: MM_0645.
3. (Z)-But-1-ene-1,2,4-tricarboxylate <=> Homoisocitrate. Homoisocitrate <=> (Z)-But-1-ene-1,2,4-tricarboxylate + H2O (R04371, EC 4.2.1.114). Catalysed by methanogen homoaconitase large subunit: MM_0409; methanogen homoaconitase small subunit: MM_0645.
- Alternative to steps 2-3: (R)-2-Hydroxybutane-1,2,4-tricarboxylate <=> Homoisocitrate (R09720, EC 4.2.1.114). Catalysed by methanogen homoaconitase large subunit: MM_0409; methanogen homoaconitase small subunit: MM_0645.
4. Homoisocitrate <=> 2-Oxoadipate. Homoisocitrate + NAD+ <=> 2-Oxoadipate + CO2 + NADH + H+ (R01934, EC 1.1.1.87). Catalysed by methanogen homoisocitrate dehydrogenase: MM_0642.
5. 2-Oxoadipate + Acetyl-CoA <=> (R)-(Homo)2-citrate. 2-Oxoadipate + Acetyl-CoA + H2O <=> (R)-(Homo)2-citrate + CoA (R08331, EC 2.3.3.-). Catalysed by methanogen homocitrate synthase: MM_2785.
6. (R)-(Homo)2-citrate <=> cis-(Homo)2-aconitate. (R)-(Homo)2-citrate <=> cis-(Homo)2-aconitate + H2O (R10392, EC 4.2.1.114). Catalysed by methanogen homoaconitase large subunit: MM_0409; methanogen homoaconitase small subunit: MM_0645.
7. cis-(Homo)2-aconitate <=> (-)-threo-Iso(homo)2-citrate. cis-(Homo)2-aconitate + H2O <=> (-)-threo-Iso(homo)2-citrate (R10393, EC 4.2.1.114). Catalysed by methanogen homoaconitase large subunit: MM_0409; methanogen homoaconitase small subunit: MM_0645.
- Alternative to steps 6-7: (R)-(Homo)2-citrate <=> (-)-threo-Iso(homo)2-citrate (R10391, EC 4.2.1.114). Catalysed by methanogen homoaconitase large subunit: MM_0409; methanogen homoaconitase small subunit: MM_0645.
8. (-)-threo-Iso(homo)2-citrate <=> 2-Oxopimelate. (-)-threo-Iso(homo)2-citrate + NAD+ <=> 2-Oxopimelate + CO2 + NADH + H+ (R08214, EC 1.1.1.-). Catalysed by methanogen homoisocitrate dehydrogenase: MM_0642.
9. 2-Oxopimelate + Acetyl-CoA <=> (R)-(Homo)3-citrate. 2-Oxopimelate + Acetyl-CoA + H2O <=> (R)-(Homo)3-citrate + CoA (R08332, EC 2.3.3.-). Catalysed by methanogen homocitrate synthase: MM_2785.
10. (R)-(Homo)3-citrate <=> cis-(Homo)3-aconitate. (R)-(Homo)3-citrate <=> cis-(Homo)3-aconitate + H2O (R10395, EC 4.2.1.114). Catalysed by methanogen homoaconitase large subunit: MM_0409; methanogen homoaconitase small subunit: MM_0645.
11. cis-(Homo)3-aconitate <=> (-)-threo-Iso(homo)3-citrate. cis-(Homo)3-aconitate + H2O <=> (-)-threo-Iso(homo)3-citrate (R10396, EC 4.2.1.114). Catalysed by methanogen homoaconitase large subunit: MM_0409; methanogen homoaconitase small subunit: MM_0645.
- Alternative to steps 10-11: (R)-(Homo)3-citrate <=> (-)-threo-Iso(homo)3-citrate (R10394, EC 4.2.1.114). Catalysed by methanogen homoaconitase large subunit: MM_0409; methanogen homoaconitase small subunit: MM_0645.
12. (-)-threo-Iso(homo)3-citrate <=> 2-Oxosuberate. (-)-threo-Iso(homo)3-citrate + NAD+ <=> 2-Oxosuberate + CO2 + NADH + H+ (R08215, EC 1.1.1.-). Catalysed by methanogen homoisocitrate dehydrogenase: MM_0642.

[Methanogenesis, CO2 => methane (module M00567, complete in this genome)]
1. CO2 <=> Formylmethanofuran. Formylmethanofuran + 2 Oxidized ferredoxin + H2O <=> Methanofuran + 2 Reduced ferredoxin + CO2 + 2 H+ (R03015, EC 1.2.7.12). Catalysed by formylmethanofuran dehydrogenase subunit A: fmdA (MM_1566), MM_1979; formylmethanofuran dehydrogenase subunit B: MM_0059, fmdB (MM_1569), MM_1980; formylmethanofuran dehydrogenase subunit C: fmdC (MM_1567), MM_1978; formylmethanofuran dehydrogenase subunit D: MM_0060, fmdD (MM_1568), MM_1981; 4Fe-4S ferredoxin: MM_0055, fmdF (MM_1565); 4Fe-4S ferredoxin: MM_0058, MM_1824; formylmethanofuran dehydrogenase subunit E: MM_1564, MM_1604.
2. Formylmethanofuran <=> 5-Formyl-5,6,7,8-tetrahydromethanopterin. Formylmethanofuran + 5,6,7,8-Tetrahydromethanopterin <=> Methanofuran + 5-Formyl-5,6,7,8-tetrahydromethanopterin (R03390, EC 2.3.1.101). Catalysed by formylmethanofuran--tetrahydromethanopterin N-formyltransferase: MM_1321.
3. 5-Formyl-5,6,7,8-tetrahydromethanopterin <=> 5,10-Methenyltetrahydromethanopterin. 5,10-Methenyltetrahydromethanopterin + H2O <=> 5-Formyl-5,6,7,8-tetrahydromethanopterin + H+ (R03464, EC 3.5.4.27). Catalysed by methenyltetrahydromethanopterin cyclohydrolase: MM_2653.
4. 5,10-Methenyltetrahydromethanopterin <=> 5,10-Methylenetetrahydromethanopterin. 5,10-Methylenetetrahydromethanopterin + Coenzyme F420 + H+ <=> 5,10-Methenyltetrahydromethanopterin + Reduced coenzyme F420 (R04456, EC 1.5.98.1). Catalysed by methylenetetrahydromethanopterin dehydrogenase: MM_1108.
5. 5,10-Methylenetetrahydromethanopterin <=> 5-Methyl-5,6,7,8-tetrahydromethanopterin. 5,10-Methylenetetrahydromethanopterin + Reduced coenzyme F420 <=> 5-Methyl-5,6,7,8-tetrahydromethanopterin + Coenzyme F420 (R04464, EC 1.5.98.2). Catalysed by 5,10-methylenetetrahydromethanopterin reductase: MM_0628.
6. 5-Methyl-5,6,7,8-tetrahydromethanopterin + Coenzyme M => 2-(Methylthio)ethanesulfonate. 5-Methyl-5,6,7,8-tetrahydromethanopterin + Coenzyme M + 2 Sodium cation(side 1) <=> 5,6,7,8-Tetrahydromethanopterin + 2-(Methylthio)ethanesulfonate + 2 Sodium cation(side 2) (R04347, EC 7.2.1.4). Catalysed by tetrahydromethanopterin S-methyltransferase subunit A: MM_0255, MM_1543, MM_2251; tetrahydromethanopterin S-methyltransferase subunit B: MM_1544; tetrahydromethanopterin S-methyltransferase subunit C: MM_1545; tetrahydromethanopterin S-methyltransferase subunit D: MM_1546; tetrahydromethanopterin S-methyltransferase subunit E: MM_1547; tetrahydromethanopterin S-methyltransferase subunit F: MM_1542; tetrahydromethanopterin S-methyltransferase subunit G: MM_1541; tetrahydromethanopterin S-methyltransferase subunit H: MM_0256, MM_1540.
7. 2-(Methylthio)ethanesulfonate + Coenzyme B <=> Methane + Coenzyme M 7-mercaptoheptanoylthreonine-phosphate heterodisulfide. Coenzyme B + 2-(Methylthio)ethanesulfonate <=> Coenzyme M 7-mercaptoheptanoylthreonine-phosphate heterodisulfide + Methane (R04541, EC 2.8.4.1). Catalysed by methyl-coenzyme M reductase alpha subunit: MM_1240; methyl-coenzyme M reductase beta subunit: MM_1244; methyl-coenzyme M reductase gamma subunit: MM_1241.
8. Coenzyme M 7-mercaptoheptanoylthreonine-phosphate heterodisulfide <=> Coenzyme B + Coenzyme M. Coenzyme B + Coenzyme M + 2 Oxidized ferredoxin <=> Coenzyme M 7-mercaptoheptanoylthreonine-phosphate heterodisulfide + 2 Reduced ferredoxin + 2 H+ (R11931, EC 1.8.7.3). Catalysed by heterodisulfide reductase subunit A2: MM_0056; heterodisulfide reductase subunit B2: MM_0980; heterodisulfide reductase subunit C2: MM_0979; heterodisulfide reductase subunit A1: MM_0387; heterodisulfide reductase subunit B1: MM_0389; heterodisulfide reductase subunit C1: MM_0388. Alternatively: Coenzyme M 7-mercaptoheptanoylthreonine-phosphate heterodisulfide + Dihydromethanophenazine <=> Coenzyme B + Coenzyme M + Methanophenazine (R04540, EC 1.8.98.1). Catalysed by heterodisulfide reductase subunit D: hdrD (MM_1844); heterodisulfide reductase subunit E: hdrE (MM_1843). Alternatively: Coenzyme B + Coenzyme M + 2 Coenzyme F420 + 2 Reduced ferredoxin + 2 H+ <=> Coenzyme M 7-mercaptoheptanoylthreonine-phosphate heterodisulfide + 2 Reduced coenzyme F420 + 2 Oxidized ferredoxin (R11928, EC 1.8.98.4). Catalysed by heterodisulfide reductase subunit A2: MM_0056; heterodisulfide reductase subunit B2: MM_0980; heterodisulfide reductase subunit C2: MM_0979. Alternatively: Coenzyme B + Coenzyme M + 2 Reduced ferredoxin + 2 H+ <=> Coenzyme M 7-mercaptoheptanoylthreonine-phosphate heterodisulfide + 2 Oxidized ferredoxin + 2 Hydrogen (R11943, EC 1.8.98.5). Catalysed by heterodisulfide reductase subunit A2: MM_0056; heterodisulfide reductase subunit B2: MM_0980; heterodisulfide reductase subunit C2: MM_0979. Alternatively: Coenzyme B + Coenzyme M + 2 Reduced ferredoxin + 2 CO2 + 2 H+ <=> Coenzyme M 7-mercaptoheptanoylthreonine-phosphate heterodisulfide + 2 Oxidized ferredoxin + 2 Formate (R11944, EC 1.8.98.6). Catalysed by heterodisulfide reductase subunit A2: MM_0056; heterodisulfide reductase subunit B2: MM_0980; heterodisulfide reductase subunit C2: MM_0979.

[Valine/isoleucine biosynthesis, pyruvate => valine / 2-oxobutanoate => isoleucine (module M00019, complete in this genome)]
1. Pyruvate <=> (S)-2-Acetolactate. (S)-2-Acetolactate + CO2 <=> 2 Pyruvate (R00226, EC 2.2.1.6). Catalysed by acetolactate synthase I/II/III large subunit: MM_0670, MM_2340, MM_2841; acetolactate synthase I/III small subunit: MM_0669.
2. (S)-2-Acetolactate <=> 3-Hydroxy-3-methyl-2-oxobutanoic acid (R05071, EC 1.1.1.86). Catalysed by ketol-acid reductoisomerase: MM_0668.
3. 3-Hydroxy-3-methyl-2-oxobutanoic acid => (R)-2,3-Dihydroxy-3-methylbutanoate. (R)-2,3-Dihydroxy-3-methylbutanoate + NADP+ <=> 3-Hydroxy-3-methyl-2-oxobutanoic acid + NADPH + H+ (R04440, EC 1.1.1.86). Catalysed by ketol-acid reductoisomerase: MM_0668.
- Alternative to steps 2-3: (S)-2-Acetolactate => (R)-2,3-Dihydroxy-3-methylbutanoate. (R)-2,3-Dihydroxy-3-methylbutanoate + NADP+ <=> (S)-2-Acetolactate + NADPH + H+ (R04439, EC 1.1.1.86). Catalysed by ketol-acid reductoisomerase: MM_0668.
4. (R)-2,3-Dihydroxy-3-methylbutanoate <=> 3-Methyl-2-oxobutanoic acid. (R)-2,3-Dihydroxy-3-methylbutanoate <=> 3-Methyl-2-oxobutanoic acid + H2O (R04441, EC 4.2.1.9). Catalysed by dihydroxy-acid dehydratase: MM_0259.
5. 3-Methyl-2-oxobutanoic acid <=> L-Valine. L-Valine + 2-Oxoglutarate <=> 3-Methyl-2-oxobutanoic acid + L-Glutamate (R01214, EC 2.6.1.42). Catalysed by branched-chain amino acid aminotransferase: MM_1045.
6. New starting compound: 2-Oxobutanoate <=> (S)-2-Aceto-2-hydroxybutanoate. Pyruvate + 2-Oxobutanoate <=> (S)-2-Aceto-2-hydroxybutanoate + CO2 (R08648, EC 2.2.1.6). Catalysed by acetolactate synthase I/II/III large subunit: MM_0670, MM_2340, MM_2841; acetolactate synthase I/III small subunit: MM_0669.
7. (S)-2-Aceto-2-hydroxybutanoate <=> (R)-3-Hydroxy-3-methyl-2-oxopentanoate (R05069, EC 1.1.1.86). Catalysed by ketol-acid reductoisomerase: MM_0668.
8. (R)-3-Hydroxy-3-methyl-2-oxopentanoate => (R)-2,3-Dihydroxy-3-methylpentanoate. (R)-2,3-Dihydroxy-3-methylpentanoate + NADP+ <=> (R)-3-Hydroxy-3-methyl-2-oxopentanoate + NADPH + H+ (R05068, EC 1.1.1.86). Catalysed by ketol-acid reductoisomerase: MM_0668.
9. (R)-2,3-Dihydroxy-3-methylpentanoate <=> (S)-3-Methyl-2-oxopentanoic acid. (R)-2,3-Dihydroxy-3-methylpentanoate <=> (S)-3-Methyl-2-oxopentanoic acid + H2O (R05070, EC 4.2.1.9). Catalysed by dihydroxy-acid dehydratase: MM_0259.
10. (S)-3-Methyl-2-oxopentanoic acid <=> L-Isoleucine. L-Isoleucine + 2-Oxoglutarate <=> (S)-3-Methyl-2-oxopentanoic acid + L-Glutamate (R02199, EC 2.6.1.42). Catalysed by branched-chain amino acid aminotransferase: MM_1045.

[Methanogenesis, acetate => methane (module M00357, complete in this genome)]
1. Acetate <=> Acetyl phosphate. ATP + Acetate <=> ADP + Acetyl phosphate (R00315, EC 2.7.2.1). Catalysed by acetate kinase: MM_0495.
2. Acetyl phosphate <=> Acetyl-CoA. Acetyl-CoA + Orthophosphate <=> CoA + Acetyl phosphate (R00230, EC 2.3.1.8). Catalysed by phosphate acetyltransferase: MM_0496.
- Alternative to steps 1-2: Acetate <=> Acetyl-CoA. ATP + Acetate + CoA <=> AMP + Diphosphate + Acetyl-CoA (R00235, EC 6.2.1.1). Catalysed by acetyl-CoA synthetase: MM_3180.
3. Acetyl-CoA <=> 5-Methyl-5,6,7,8-tetrahydromethanopterin. Acetyl-CoA + 5,6,7,8-Tetrahydromethanopterin <=> CoA + 5-Methyl-5,6,7,8-tetrahydromethanopterin + CO (R09096). Catalysed by acetyl-CoA decarbonylase/synthase, CODH/ACS complex subunit beta: MM_0686, MM_2087; acetyl-CoA decarbonylase/synthase, CODH/ACS complex subunit delta: MM_0688, MM_2085; acetyl-CoA decarbonylase/synthase, CODH/ACS complex subunit gamma: MM_0689, MM_2084.
4. 5-Methyl-5,6,7,8-tetrahydromethanopterin + Coenzyme M => 2-(Methylthio)ethanesulfonate. Reaction R04347 (MM_0255, MM_1543, MM_2251, MM_1544, MM_1545, MM_1546, MM_1547, MM_1542, MM_1541, MM_0256, MM_1540), as in step 6 of module M00567.
5. 2-(Methylthio)ethanesulfonate + Coenzyme B <=> Methane + Coenzyme M 7-mercaptoheptanoylthreonine-phosphate heterodisulfide. Reaction R04541 (MM_1240, MM_1244, MM_1241), as in step 7 of module M00567.
6. Coenzyme M 7-mercaptoheptanoylthreonine-phosphate heterodisulfide <=> Coenzyme B + Coenzyme M. Reaction R11931 (MM_0056, MM_0980, MM_0979, MM_0387, MM_0389, MM_0388), as in step 8 of module M00567. Alternatively: Reaction R04540 (hdrD, hdrE), as in step 8 of module M00567. Alternatively: Reaction R11928 (MM_0056, MM_0980, MM_0979), as in step 8 of module M00567. Alternatively: Reaction R11943 (MM_0056, MM_0980, MM_0979), as in step 8 of module M00567. Alternatively: Reaction R11944 (MM_0056, MM_0980, MM_0979), as in step 8 of module M00567.

[Glycolysis (Embden-Meyerhof pathway), glucose => pyruvate (module M00001, complete in this genome)]
1. alpha-D-Glucose <=> alpha-D-Glucose 6-phosphate. alpha-D-Glucose + ADP <=> alpha-D-Glucose 6-phosphate + AMP (R09085, EC 2.7.1.147). Catalysed by ADP-dependent phosphofructokinase/glucokinase: MM_0472, MM_0473.
2. alpha-D-Glucose 6-phosphate <=> D-Fructose 6-phosphate (R13199, EC 5.3.1.9). Catalysed by glucose-6-phosphate isomerase, archaeal: MM_1968.
3. D-Fructose 6-phosphate <=> D-Fructose 1,6-bisphosphate. ADP + D-Fructose 6-phosphate <=> AMP + D-Fructose 1,6-bisphosphate (R05805, EC 2.7.1.146). Catalysed by ADP-dependent phosphofructokinase/glucokinase: MM_0472, MM_0473.
4. D-Fructose 1,6-bisphosphate <=> Glycerone phosphate + D-Glyceraldehyde 3-phosphate (R01068, EC 4.1.2.13). Catalysed by fructose-bisphosphate aldolase / 6-deoxy-5-ketofructose 1-phosphate synthase: MM_0714; fructose-bisphosphate aldolase / 2-amino-3,7-dideoxy-D-threo-hept-6-ulosonate synthase: MM_1271, MM_1627.
5. Glycerone phosphate <=> D-Glyceraldehyde 3-phosphate. D-Glyceraldehyde 3-phosphate <=> Glycerone phosphate (R01015, EC 5.3.1.1). Catalysed by triosephosphate isomerase (TIM): MM_1278.
6. D-Glyceraldehyde 3-phosphate <=> 3-Phospho-D-glyceroyl phosphate. D-Glyceraldehyde 3-phosphate + Orthophosphate + NAD+ <=> 3-Phospho-D-glyceroyl phosphate + NADH + H+ (R01061, EC 1.2.1.59). Catalysed by glyceraldehyde-3-phosphate dehydrogenase (NAD(P)+) (phosphorylating): MM_2782. Alternatively: D-Glyceraldehyde 3-phosphate + Orthophosphate + NADP+ <=> 3-Phospho-D-glyceroyl phosphate + NADPH + H+ (R01063, EC 1.2.1.59). Catalysed by glyceraldehyde-3-phosphate dehydrogenase (NAD(P)+) (phosphorylating): MM_2782.
7. 3-Phospho-D-glyceroyl phosphate <=> 3-Phospho-D-glycerate. ATP + 3-Phospho-D-glycerate <=> ADP + 3-Phospho-D-glyceroyl phosphate (R01512, EC 2.7.2.3). Catalysed by phosphoglycerate kinase: MM_0485.
8. 3-Phospho-D-glycerate <=> 2-Phospho-D-glycerate. 2-Phospho-D-glycerate <=> 3-Phospho-D-glycerate (R01518, EC 5.4.2.11, 5.4.2.12). Catalysed by 2,3-bisphosphoglycerate-dependent phosphoglycerate mutase: MM_2993; 2,3-bisphosphoglycerate-independent phosphoglycerate mutase: MM_0904; 2,3-bisphosphoglycerate-independent phosphoglycerate mutase: MM_1418.
9. 2-Phospho-D-glycerate <=> Phosphoenolpyruvate. 2-Phospho-D-glycerate <=> Phosphoenolpyruvate + H2O (R00658, EC 4.2.1.11). Catalysed by enolase 1/2/3: MM_2836.
10. Phosphoenolpyruvate <=> Pyruvate. ATP + Pyruvate <=> ADP + Phosphoenolpyruvate (R00200, EC 2.7.1.40). Catalysed by pyruvate kinase: MM_0715.

[Methanogenesis, methylamine/dimethylamine/trimethylamine => methane (module M00563, complete in this genome)]
1. Methylamine <=> 2-(Methylthio)ethanesulfonate. Methylamine + Coenzyme M <=> Ammonia + 2-(Methylthio)ethanesulfonate (R09998, EC 2.1.1.247, 2.1.1.248). Catalysed by [methyl-Co(III) methylamine-specific corrinoid protein]:coenzyme M methyltransferase: mtbA (MM_1439); methylamine---corrinoid protein Co-methyltransferase: mtmB (MM_1436), mtmB (MM_1437), mtmB (MM_3335), mtmB (MM_3336); monomethylamine corrinoid protein: mtmC (MM_1438), mtmC (MM_3334).
2. New starting compound: Dimethylamine <=> 2-(Methylthio)ethanesulfonate. Dimethylamine + Coenzyme M <=> 2-(Methylthio)ethanesulfonate + Methylamine (R09999, EC 2.1.1.247, 2.1.1.249). Catalysed by [methyl-Co(III) methylamine-specific corrinoid protein]:coenzyme M methyltransferase: mtbA; dimethylamine---corrinoid protein Co-methyltransferase: mtbB (MM_1693), mtbB (MM_2051), mtbB (MM_2962); dimethylamine corrinoid protein: mtbC (MM_1687), mtbC (MM_2052), mtbC (MM_2961).
3. New starting compound: Trimethylamine <=> 2-(Methylthio)ethanesulfonate. Trimethylamine + Coenzyme M <=> 2-(Methylthio)ethanesulfonate + Dimethylamine (R09124, EC 2.1.1.247, 2.1.1.250). Catalysed by [methyl-Co(III) methylamine-specific corrinoid protein]:coenzyme M methyltransferase: mtbA; trimethylamine---corrinoid protein Co-methyltransferase: mttB (MM_1688), mttB (MM_1689), mttB (MM_2048), mttB (MM_2049); trimethylamine corrinoid protein: mttC (MM_1055), mttC (MM_1690), mttC (MM_2047).
4. 2-(Methylthio)ethanesulfonate + Coenzyme B <=> Methane + Coenzyme M 7-mercaptoheptanoylthreonine-phosphate heterodisulfide. Reaction R04541 (MM_1240, MM_1244, MM_1241), as in step 7 of module M00567.
5. Coenzyme M 7-mercaptoheptanoylthreonine-phosphate heterodisulfide <=> Coenzyme B. Reaction R11931 (MM_0056, MM_0980, MM_0979, MM_0387, MM_0389, MM_0388), as in step 8 of module M00567. Alternatively: Reaction R04540 (hdrD, hdrE), as in step 8 of module M00567. Alternatively: Reaction R11928 (MM_0056, MM_0980, MM_0979), as in step 8 of module M00567. Alternatively: Reaction R11943 (MM_0056, MM_0980, MM_0979), as in step 8 of module M00567. Alternatively: Reaction R11944 (MM_0056, MM_0980, MM_0979), as in step 8 of module M00567.

[C5 isoprenoid biosynthesis, mevalonate pathway, archaea (module M00849, complete in this genome)]
1. Acetyl-CoA <=> Acetoacetyl-CoA. 2 Acetyl-CoA <=> CoA + Acetoacetyl-CoA (R00238, EC 2.3.1.9). Catalysed by acetyl-CoA C-acetyltransferase: MM_0870.
2. Acetoacetyl-CoA + Acetyl-CoA <=> (S)-3-Hydroxy-3-methylglutaryl-CoA. (S)-3-Hydroxy-3-methylglutaryl-CoA + CoA <=> Acetyl-CoA + H2O + Acetoacetyl-CoA (R01978, EC 2.3.3.10). Catalysed by hydroxymethylglutaryl-CoA synthase: MM_0871.
3. (S)-3-Hydroxy-3-methylglutaryl-CoA <=> (R)-Mevalonate. (R)-Mevalonate + CoA + 2 NADP+ <=> (S)-3-Hydroxy-3-methylglutaryl-CoA + 2 NADPH + 2 H+ (R02082, EC 1.1.1.34). Catalysed by hydroxymethylglutaryl-CoA reductase (NADPH): MM_0335.
4. (R)-Mevalonate <=> (R)-5-Phosphomevalonate. ATP + (R)-Mevalonate <=> ADP + (R)-5-Phosphomevalonate (R02245, EC 2.7.1.36). Catalysed by mevalonate kinase: MM_1762.
5. (R)-5-Phosphomevalonate <=> trans-Anhydromevalonate 5-phosphate. (R)-5-Phosphomevalonate <=> trans-Anhydromevalonate 5-phosphate + H2O (R12894, EC 4.2.1.182). Catalysed by phosphomecalonate degydratase small subunit: MM_1524; phosphomecalonate degydratase large subunit: MM_1525.
6. trans-Anhydromevalonate 5-phosphate <=> Isopentenyl phosphate. trans-Anhydromevalonate 5-phosphate <=> Isopentenyl phosphate + CO2 (R12895, EC 4.1.1.126). Catalysed by flavin prenyltransferase: vdcB (MM_1871); anhydromevalonate phosphate decarboxylase: MM_1526.
7. From the product of step 3: (R)-Mevalonate <=> (R)-Mevalonate 3-phosphate. Reaction R10779. No gene is listed for this step.
8. (R)-Mevalonate 3-phosphate <=> (R)-Mevalonate 3,5-bisphosphate. Reaction R10780. No gene is listed for this step.
9. (R)-Mevalonate 3,5-bisphosphate <=> Isopentenyl phosphate. Reaction R10781. No gene is listed for this step.
10. Isopentenyl phosphate <=> Isopentenyl diphosphate. ATP + Isopentenyl phosphate <=> ADP + Isopentenyl diphosphate (R10093, EC 2.7.4.26). Catalysed by isopentenyl phosphate kinase: MM_1763.
11. Isopentenyl diphosphate <=> Dimethylallyl diphosphate (R01123, EC 5.3.3.2). Catalysed by isopentenyl-diphosphate Delta-isomerase: MM_1764.

[Tryptophan biosynthesis, chorismate => tryptophan (module M00023, complete in this genome)]
1. Chorismate <=> Anthranilate. Chorismate + Ammonia <=> Anthranilate + Pyruvate + H2O (R00985, EC 4.1.3.27). Catalysed by anthranilate synthase component I: MM_2818; anthranilate synthase component II: MM_2817. Alternatively: Chorismate + L-Glutamine <=> Anthranilate + Pyruvate + L-Glutamate (R00986, EC 4.1.3.27). Catalysed by anthranilate synthase component I: MM_2818; anthranilate synthase component II: MM_2817.
2. Anthranilate <=> N-(5-Phospho-D-ribosyl)anthranilate. N-(5-Phospho-D-ribosyl)anthranilate + Diphosphate <=> Anthranilate + 5-Phospho-alpha-D-ribose 1-diphosphate (R01073, EC 2.4.2.18). Catalysed by anthranilate phosphoribosyltransferase: MM_2820.
3. N-(5-Phospho-D-ribosyl)anthranilate <=> 1-(2-Carboxyphenylamino)-1-deoxy-D-ribulose 5-phosphate (R03509, EC 5.3.1.24). Catalysed by phosphoribosylanthranilate isomerase: MM_2819, MM_3314.
4. 1-(2-Carboxyphenylamino)-1-deoxy-D-ribulose 5-phosphate <=> Indoleglycerol phosphate. 1-(2-Carboxyphenylamino)-1-deoxy-D-ribulose 5-phosphate <=> Indoleglycerol phosphate + CO2 + H2O (R03508, EC 4.1.1.48). Catalysed by indole-3-glycerol phosphate synthase: MM_2823.
5. Indoleglycerol phosphate <=> L-Tryptophan. L-Serine + Indoleglycerol phosphate <=> L-Tryptophan + D-Glyceraldehyde 3-phosphate + H2O (R02722, EC 4.2.1.20). Catalysed by tryptophan synthase alpha chain: MM_2821; tryptophan synthase beta chain: MM_2822; tryptophan synthase beta chain: MM_0337.

[De novo pyrimidine biosynthesis, glutamine (+ PRPP) => UMP (module M00051, complete in this genome)]
1. L-Glutamine <=> Carbamoyl phosphate. 2 ATP + L-Glutamine + HCO3- + H2O <=> 2 ADP + Orthophosphate + L-Glutamate + Carbamoyl phosphate (R00575, EC 6.3.5.5). Catalysed by carbamoyl-phosphate synthase large subunit: MM_0038; carbamoyl-phosphate synthase small subunit: MM_0039.
2. Carbamoyl phosphate <=> N-Carbamoyl-L-aspartate. Carbamoyl phosphate + L-Aspartate <=> Orthophosphate + N-Carbamoyl-L-aspartate (R01397, EC 2.1.3.2). Catalysed by aspartate carbamoyltransferase catalytic subunit: MM_1213; aspartate carbamoyltransferase regulatory subunit: MM_1212.
3. N-Carbamoyl-L-aspartate <=> (S)-Dihydroorotate. (S)-Dihydroorotate + H2O <=> N-Carbamoyl-L-aspartate (R01993, EC 3.5.2.3). Catalysed by dihydroorotase: MM_2011.
4. (S)-Dihydroorotate <=> Orotate. (S)-Dihydroorotate + NAD+ <=> Orotate + H+ + NADH (R01869, EC 1.3.1.14). Catalysed by dihydroorotate dehydrogenase electron transfer subunit: MM_0663, MM_1746; dihydroorotate dehydrogenase (NAD+) catalytic subunit: MM_1745.
5. Orotate + 5-Phospho-alpha-D-ribose 1-diphosphate <=> Orotidine 5'-phosphate. Orotidine 5'-phosphate + Diphosphate <=> Orotate + 5-Phospho-alpha-D-ribose 1-diphosphate (R01870, EC 2.4.2.10). Catalysed by orotate phosphoribosyltransferase: MM_0142.
6. Orotidine 5'-phosphate <=> UMP. Orotidine 5'-phosphate <=> UMP + CO2 (R00965, EC 4.1.1.23). Catalysed by orotidine-5'-phosphate decarboxylase: MM_2083.

[F420 biosynthesis, archaea (module M00378, complete in this genome)]
1. 5-Amino-6-(1-D-ribitylamino)uracil <=> 5-Amino-5-(4-hydroxybenzyl)-6-(D-ribitylimino)-5,6-dihydrouracil. 5-Amino-6-(1-D-ribitylamino)uracil + L-Tyrosine + S-Adenosyl-L-methionine <=> 5-Amino-5-(4-hydroxybenzyl)-6-(D-ribitylimino)-5,6-dihydrouracil + Iminoglycine + L-Methionine + 5'-Deoxyadenosine (R12161, EC 2.5.1.147). Catalysed by 5-amino-6-(D-ribitylamino)uracil---L-tyrosine 4-hydroxyphenyl transferase: MM_2495, MM_2496.
2. 5-Amino-5-(4-hydroxybenzyl)-6-(D-ribitylimino)-5,6-dihydrouracil <=> 7,8-Didemethyl-8-hydroxy-5-deazariboflavin. 5-Amino-5-(4-hydroxybenzyl)-6-(D-ribitylimino)-5,6-dihydrouracil + S-Adenosyl-L-methionine <=> 7,8-Didemethyl-8-hydroxy-5-deazariboflavin + Ammonia + L-Methionine + 5'-Deoxyadenosine (R12162, EC 4.3.1.32). Catalysed by 7,8-didemethyl-8-hydroxy-5-deazariboflavin synthase: MM_2494.
3. New starting compound: (2S)-2-Phospholactate <=> (2S)-Lactyl-2-diphospho-5'-guanosine. (2S)-2-Phospholactate + GTP <=> (2S)-Lactyl-2-diphospho-5'-guanosine + Diphosphate (R09397, EC 2.7.7.68). Catalysed by 2-phospho-L-lactate/phosphoenolpyruvate guanylyltransferase: MM_2497.
4. (2S)-Lactyl-2-diphospho-5'-guanosine + 7,8-Didemethyl-8-hydroxy-5-deazariboflavin <=> Coenzyme F420-0. 7,8-Didemethyl-8-hydroxy-5-deazariboflavin + (2S)-Lactyl-2-diphospho-5'-guanosine <=> Coenzyme F420-0 + GMP (R09398, EC 2.7.8.28). Catalysed by LPPG:FO 2-phospho-L-lactate transferase: MM_1874.
5. Coenzyme F420-0 <=> Coenzyme F420-1. Coenzyme F420-0 + GTP + L-Glutamate <=> Coenzyme F420-1 + GDP + Orthophosphate (R09399, EC 6.3.2.31). Catalysed by coenzyme F420-0:L-glutamate ligase / coenzyme F420-1:gamma-L-glutamate ligase: MM_1421.
6. Coenzyme F420-1 <=> Coenzyme F420. Coenzyme F420-1 + GTP + L-Glutamate <=> Coenzyme F420 + GDP + Orthophosphate (R09400, EC 6.3.2.34). Catalysed by coenzyme F420-0:L-glutamate ligase / coenzyme F420-1:gamma-L-glutamate ligase: MM_1421.

[Pentose bisphosphate pathway (nucleoside degradation), archaea, nucleoside/NMP => 3-PGA/glycerone phosphate (module M00968, complete in this genome)]
1. Uridine <=> alpha-D-Ribose 1-phosphate. Reaction R01876. No gene is listed for this step.
2. New starting compound: Guanosine <=> alpha-D-Ribose 1-phosphate. Reaction R02147. No gene is listed for this step.
3. alpha-D-Ribose 1-phosphate <=> D-Ribose 1,5-bisphosphate. Reaction R11535 or R13089. No gene is listed for this step.
4. New starting compound: AMP <=> D-Ribose 1,5-bisphosphate. AMP + Orthophosphate <=> Adenine + D-Ribose 1,5-bisphosphate (R10836, EC 2.4.2.57). Catalysed by AMP phosphorylase: MM_0087.
5. New starting compound: CMP <=> D-Ribose 1,5-bisphosphate. CMP + Orthophosphate <=> Cytosine + D-Ribose 1,5-bisphosphate (R10837, EC 2.4.2.57). Catalysed by AMP phosphorylase: MM_0087.
6. New starting compound: UMP <=> D-Ribose 1,5-bisphosphate. UMP + Orthophosphate <=> Uracil + D-Ribose 1,5-bisphosphate (R10838, EC 2.4.2.57). Catalysed by AMP phosphorylase: MM_0087.
7. D-Ribose 1,5-bisphosphate <=> D-Ribulose 1,5-bisphosphate (R10555, EC 5.3.1.29). Catalysed by ribose 1,5-bisphosphate isomerase: MM_1606.
8. D-Ribulose 1,5-bisphosphate <=> 3-Phospho-D-glycerate. D-Ribulose 1,5-bisphosphate + Oxygen <=> 3-Phospho-D-glycerate + 2-Phosphoglycolate (R03140, EC 4.1.1.39). Catalysed by ribulose-bisphosphate carboxylase large chain: MM_1249.
9. From the product of step 7: D-Ribulose 1,5-bisphosphate <=> D-Ribulose 1-phosphate. Reaction R13090. No gene is listed for this step.
10. D-Ribulose 1-phosphate <=> Glycerone phosphate. D-Ribulose 1-phosphate <=> Glycerone phosphate + Glycolaldehyde (R12696, EC 4.1.2.17). Catalysed by L-fuculose-phosphate aldolase: MM_1535.

[Methanofuran biosynthesis (module M00935, complete in this genome)]
1. D-Glyceraldehyde 3-phosphate <=> (5-Formylfuran-3-yl)methyl phosphate. (5-Formylfuran-3-yl)methyl phosphate + Orthophosphate + 2 H2O <=> 2 D-Glyceraldehyde 3-phosphate (R10935, EC 4.2.3.153). Catalysed by (5-formylfuran-3-yl)methyl phosphate synthase: MM_1114.
2. (5-Formylfuran-3-yl)methyl phosphate <=> [5-(Aminomethyl)furan-3-yl]methyl phosphate. (5-Formylfuran-3-yl)methyl phosphate + L-Alanine <=> [5-(Aminomethyl)furan-3-yl]methyl phosphate + Pyruvate (R11038, EC 2.6.1.108). Catalysed by (5-formylfuran-3-yl)methyl phosphate transaminase: MM_1802.
3. [5-(Aminomethyl)furan-3-yl]methyl phosphate <=> [5-(Aminomethyl)furan-3-yl]methyl diphosphate. [5-(Aminomethyl)furan-3-yl]methyl phosphate + ATP <=> [5-(Aminomethyl)furan-3-yl]methyl diphosphate + ADP (R11039, EC 2.7.4.31). Catalysed by 5-(aminomethyl)-3-furanmethanol phosphate kinase: MM_2512.
4. New starting compound: L-Tyrosine <=> Tyramine. L-Tyrosine <=> Tyramine + CO2 (R00736, EC 4.1.1.25). Catalysed by tyrosine decarboxylase / aspartate 1-decarboxylase: MM_1317.
5. Tyramine <=> gamma-Glutamyltyramine. ATP + Tyramine + L-Glutamate <=> ADP + Orthophosphate + gamma-Glutamyltyramine (R10902, EC 6.3.4.24). Catalysed by tyramine---L-glutamate ligase: MM_2510.
6. [5-(Aminomethyl)furan-3-yl]methyl diphosphate + gamma-Glutamyltyramine <=> (4-{4-[2-(gamma-L-Glutamylamino)ethyl]phenoxymethyl}furan-2-yl)methanamine. [5-(Aminomethyl)furan-3-yl]methyl diphosphate + gamma-Glutamyltyramine <=> (4-{4-[2-(gamma-L-Glutamylamino)ethyl]phenoxymethyl}furan-2-yl)methanamine + Diphosphate (R11040, EC 2.5.1.131). Catalysed by (4-(4-[2-(gamma-L-glutamylamino)ethyl]phenoxymethyl)furan-2-yl)methanamine synthase: MM_2511.
